Terpenoid backbone biosynthesis in Bacillus cereus BDRD ST24
Subsystem of AGORA2 Bacillus cereus BDRD ST24, a genome-scale metabolic model of Bacillus cereus BDRD ST24, version 2.01. It holds 18 reactions and 21 genes.

- Glyceraldehyde 3-phosphate + proton + Pyruvate => Carbon dioxide + 1-deoxy-D-xylulose 5-phosphate in the cytosol. 1-deoxy-D-xylulose 5-phosphate synthase (EC 4.1.3.37), encoded by 526974.3.4763.peg.
- 1-deoxy-D-xylulose 5-phosphate + proton + Nicotinamide adenine dinucleotide phosphate - reduced <=> 2-C-methyl-D-erythritol 4-phosphate + Nicotinamide adenine dinucleotide phosphate in the cytosol. 1-deoxy-D-xylulose reductoisomerase, reversible (EC 1.1.1.267), encoded by (BCERE0012_RS18425 or BCERE0012_RS15915) or (WP_000790373.1 or WP_000241784.1).
- 2-C-methyl-D-erythritol 4-phosphate + CTP + proton => 4-(cytidine 5-diphospho)-2-C-methyl-D-erythritol + Diphosphate in the cytosol. 2-C-methyl-D-erythritol 4-phosphate cytidylyltransferase (EC 2.7.7.60), encoded by BCERE0012_RS00390 or WP_000288288.1.
- 4-(cytidine 5-diphospho)-2-C-methyl-D-erythritol + ATP => 2-phospho-4-(cytidine 5-diphospho)-2-C-methyl-D-erythritol + ADP + proton in the cytosol. 4-(cytidine 5-diphospho)-2-C-methyl-D-erythritol kinase (EC 2.7.1.148), encoded by BCERE0012_RS00180.
- 2-phospho-4-(cytidine 5-diphospho)-2-C-methyl-D-erythritol => 2-C-methyl-D-erythritol 2,4-cyclodiphosphate + CMP in the cytosol. 2-C-methyl-D-erythritol 2,4-cyclodiphosphate synthase (EC 4.6.1.12), encoded by BCERE0012_RS00395 or WP_000488386.1.
- 2-C-methyl-D-erythritol 2,4-cyclodiphosphate + Nicotinamide adenine dinucleotide - reduced => 1-hydroxy-2-methyl-2-(E)-butenyl 4-diphosphate + Water + Nicotinamide adenine dinucleotide in the cytosol. 2C-methyl-D-erythritol 2,4 cyclodiphosphate dehydratase (EC 1.17.7.1), encoded by BCERE0012_RS20600.
- 1-hydroxy-2-methyl-2-(E)-butenyl 4-diphosphate + proton + Nicotinamide adenine dinucleotide - reduced => Dimethylallyl diphosphate + Water + Nicotinamide adenine dinucleotide in the cytosol. 1-hydroxy-2-methyl-2-(E)-butenyl 4-diphosphate reductase (dmpp) (EC 1.17.1.2), encoded by WP_000706662.1 or BCERE0012_RS20645.
- 1-hydroxy-2-methyl-2-(E)-butenyl 4-diphosphate + proton + Nicotinamide adenine dinucleotide phosphate - reduced <=> Dimethylallyl diphosphate + Water + Nicotinamide adenine dinucleotide phosphate in the cytosol. 4-hydroxy-3-methylbut-2-enyl diphosphate reductase (NADP), reversible (EC 1.17.1.2), encoded by WP_000706662.1 or BCERE0012_RS20645.
- Dimethylallyl diphosphate + Leachianone G <=> Diphosphate + Sophoraflavanone G in the cytosol. dimethylallyl-diphosphate:leachianone-G 2-dimethylallyltransferase, encoded by BCERE0012_RS17640.
- Dimethylallyl diphosphate + Naringenin <=> Flavaprenin + Diphosphate in the cytosol. dimethylallyl-diphosphate:naringenin 8-dimethylallyltransferase, encoded by BCERE0012_RS14905 or BCERE0012_RS23065 or WP_000526091.1.
- 1-hydroxy-2-methyl-2-(E)-butenyl 4-diphosphate + proton + Nicotinamide adenine dinucleotide - reduced => Water + Isopentenyl diphosphate + Nicotinamide adenine dinucleotide in the cytosol. 1-hydroxy-2-methyl-2-(E)-butenyl 4-diphosphate reductase (ipdp) (EC 1.17.1.2), encoded by WP_000706662.1 or BCERE0012_RS20645.
- 2-trans,6-trans,10-trans-geranylgeranyl diphosphate(3-) + Isopentenyl diphosphate => all-trans-Pentaprenyl diphosphate + Diphosphate in the cytosol. geranylgeranyltranstransferase (EC 2.5.1.81), encoded by (WP_000776077.1 or BCERE0012_RS07280) or BCERE0012_RS07270.
- Isopentenyl diphosphate + all-trans-Pentaprenyl diphosphate => all-trans-Hexaprenyl diphosphate + Diphosphate in the cytosol. trans-pentaprenyltranstransferase (EC 2.5.1.90), encoded by (BCERE0012_RS07280 or WP_000776077.1) or BCERE0012_RS07270.
- all-trans-Hexaprenyl diphosphate + Isopentenyl diphosphate => all-trans-Heptaprenyl diphosphate + Diphosphate in the cytosol. trans-hexaprenyltranstransferase (EC 2.5.1.30), encoded by (BCERE0012_RS07280 or WP_000776077.1) and BCERE0012_RS07270.
- all-trans-Heptaprenyl diphosphate + Isopentenyl diphosphate => all-trans-Octaprenyl diphosphate + Diphosphate in the cytosol. all-trans-Heptaprenyltransferase (EC 2.5.1.90), no gene assigned.
- Farnesyl diphosphate + 4 Isopentenyl diphosphate => all-trans-Heptaprenyl diphosphate + 4 Diphosphate in the cytosol. prenyl transferase (EC 2.5.1.30), no gene assigned.
- 1-hydroxy-2-methyl-2-(E)-butenyl 4-diphosphate + proton + Nicotinamide adenine dinucleotide phosphate - reduced => Water + Isopentenyl diphosphate + Nicotinamide adenine dinucleotide phosphate in the cytosol. isopentenyl-diphosphateNAD(P)+ oxidoreductase (EC 1.17.1.2), encoded by WP_000706662.1 or BCERE0012_RS20645.
- Water + O2 + Prenyl-L-cysteine => L-cysteine + Hydrogen peroxide + Prenal in the cytosol. S-prenyl-L-cysteine:oxygen oxidoreductase, encoded by WP_001291883.1.

Genes: BCERE0012_RS00180, WP_000706662.1, BCERE0012_RS20645, BCERE0012_RS18425, BCERE0012_RS15915, WP_000790373.1, WP_000241784.1, 526974.3.4763.peg, WP_000776077.1, BCERE0012_RS07280, BCERE0012_RS07270, BCERE0012_RS17640, BCERE0012_RS20600, BCERE0012_RS00395, WP_000488386.1, BCERE0012_RS00390, WP_000288288.1, BCERE0012_RS14905, BCERE0012_RS23065, WP_000526091.1, WP_001291883.1